Vitamin A metabolism in Escherichia coli DEC11A
Subsystem of AGORA2 Escherichia coli DEC11A, a genome-scale metabolic model of Escherichia coli DEC11A, version 2.01. It holds 6 reactions and 13 genes.

reaction | equation | compartment | EC | gene rule | PMID
RDH1: Retinol Dehydrogenase (All-Trans) | Nicotinamide adenine dinucleotide + All-trans-Retinol ⇌ proton + Nicotinamide adenine dinucleotide - reduced + All-trans-Retinal | cytosol | 1.1.1.1, 1.1.1.105 | BE91_RS15995 or BE91_RS04780 or BE91_RS01380 or WP_001434662.1 or BE91_RS17340 or WP_000737339.1 or WP_000855625.1 or BE91_RS22990 | -
RADH: Retinal Dehydrogenase | Water + Nicotinamide adenine dinucleotide + All-trans-Retinal → 2 proton + Nicotinamide adenine dinucleotide - reduced + all-trans-retinoate | cytosol | 1.2.1.36 | BE91_RS16415 | -
RETI1: Retinol Isomerase (11-Cis) | All-trans-Retinol ⇌ 11-cis-retinol | cytosol | 5.2.1.7 | WP_001216325.1 | -
HMR_6671: Long-Chain-Alcohol O-Fatty-Acyltransferase | Palmitoyl-CoA (n-C16:0CoA) + 11-cis-retinol ⇌ 11-Cis-Retinyl-Palmitate + Coenzyme A | cytosol | 2.3.1.75, 2.3.1.76, 2.3.1.135 | WP_000582985.1 or WP_000086722.1 or BE91_RS11975 | -
RTNLAT: Acyl-CoA:retinol O-acyltransferase | Acyl coenzyme A + All-trans-Retinol ⇌ Retinyl Ester + Coenzyme A + proton | cytosol | - | BE91_RS11975 or WP_000582985.1 or WP_000086722.1 | -
RTNLOR: retinal:NAD+ oxidoreductase | 9-cis-Retinal + Water + Nicotinamide adenine dinucleotide ⇌ 9-cis-retinoate + 2 proton + Nicotinamide adenine dinucleotide - reduced | cytosol | - | BE91_RS16415 | -

Genes: WP_000582985.1, WP_000086722.1, BE91_RS11975, BE91_RS16415, BE91_RS15995, BE91_RS04780, BE91_RS01380, WP_001434662.1, BE91_RS17340, WP_000737339.1, WP_000855625.1, BE91_RS22990, WP_001216325.1